# Degradation of aromatic compounds - Falco cherrug (Saker falcon)
KEGG pathway fch01220
Organism: Falco cherrug (Saker falcon) (Eukaryotes > Animals > Birds > Falconiformes)
Projected from a reference pathway through KEGG orthologs, so not all of it need apply to this organism.
Class: Pathway map

[Reactions]
* epsilon-Caprolactone => 6-Hydroxyhexanoic acid. epsilon-Caprolactone + H2O <=> 6-Hydroxyhexanoic acid (R03751, EC 3.1.1.17). Catalysed by gluconolactonase: 102046027, RGN (102058317).
* 6-Hydroxyhexanoic acid => Adipate semialdehyde. 6-Hydroxyhexanoic acid + NADP+ <=> Adipate semialdehyde + NADPH + H+ (R05231, EC 1.1.1.2). Catalysed by alcohol dehydrogenase (NADP+): AKR1A1 (102058485).
* 1-Hydroxymethylnaphthalene => 1-Naphthaldehyde. 1-Hydroxymethylnaphthalene + NAD+ <=> 1-Naphthaldehyde + NADH + H+ (R06917, EC 1.1.1.1). Catalysed by S-(hydroxymethyl)glutathione dehydrogenase / alcohol dehydrogenase: 102055955.
* (2-Naphthyl)methanol => 2-Naphthaldehyde. (2-Naphthyl)methanol + NAD+ <=> 2-Naphthaldehyde + NADH + H+ (R06927, EC 1.1.1.1). Catalysed by S-(hydroxymethyl)glutathione dehydrogenase / alcohol dehydrogenase: 102055955.
